Lipopolysaccharide Biosynthesis / Recycling in an organism or community that the file does not name
Subsystem of B_vulgatus (behzadk/ParaGEM), a genome-scale metabolic model of an organism or community that the file does not name. It holds 17 reactions and 14 genes.
The model file names no subsystems; reactions are grouped by the subsystem or pathway that their identifiers have in BiGG, VMH, KEGG or MetaCyc, so a group may be only a fragment of its pathway.

1. 3-deoxy -D-manno-octulosonic -acid 8-phosphate synthase, EC 2.5.1.55
   D-Arabinose 5-phosphate + H2O + Phosphoenolpyruvate => 3-Deoxy-D-manno-octulosonate 8-phosphate + Phosphate  (cytosol)
   Genes: ABR41195_1

2. 3-deoxy-manno-octulosonate-8-phosphatase, EC 3.1.3.45
   H2O + 3-Deoxy-D-manno-octulosonate 8-phosphate => 3-Deoxy-D-manno-2-octulosonate + Phosphate  (cytosol)
   Genes: ABR40154_1

3. 3-deoxy-manno-octulosonate cytidylyltransferase, EC 2.7.7.38
   CTP + 3-Deoxy-D-manno-2-octulosonate => CMP-3-deoxy-D-manno-octulosonate + Diphosphate  (cytosol)
   Genes: ABR40954_1

4. 3-deoxy-D-manno-octulosonic acid transferase, EC 2.4.99.12
   CMP-3-deoxy-D-manno-octulosonate + 2,3,2'3'-Tetrakis(beta-hydroxymyristoyl)-D-glucosaminyl-1,6-beta-D-glucosamine 1,4'-bisphosphate => CMP + H+ + KDO-lipid IV(A)  (cytosol)
   Genes: ABR39163_1

5. 3-deoxy-D-manno-octulosonic acid transferase, EC 2.4.99.13
   CMP-3-deoxy-D-manno-octulosonate + KDO-lipid IV(A) => CMP + H+ + KDO(2)-lipid IV(A)  (cytosol)
   Genes: ABR39163_1

6. Endotoxin Synthesis (lauroyl transferase), EC 2.3.1.241
   Dodecanoyl-ACP (n-C12:0ACP) + KDO(2)-lipid IV(A) => Acyl carrier protein + KDO(2)-lipid IV(A) with laurate  (cytosol)

7. UDP-N-acetylglucosamine acyltransferase, EC 2.3.1.129
   (R)-3-Hydroxytetradecanoyl-[acyl-carrier protein] + UDP-N-acetyl-D-glucosamine <=> Acyl carrier protein + UDP-3-O-(3-hydroxytetradecanoyl)-N-acetylglucosamine  (cytosol)
   Genes: ABR37829_1 or (ABR37829_1 and ABR38742_1)

8. UDP-3-O-acetylglucosamine deacetylase, EC 3.5.1.108
   H2O + UDP-3-O-(3-hydroxytetradecanoyl)-N-acetylglucosamine => Acetate + UDP-3-O-(3-hydroxytetradecanoyl)-D-glucosamine  (cytosol)
   Genes: ABR37828_1

9. UDP-3-O-(3-hydroxymyristoyl)glucosamine acyltransferase, EC 2.3.1.191
   (R)-3-Hydroxytetradecanoyl-[acyl-carrier protein] + UDP-3-O-(3-hydroxytetradecanoyl)-D-glucosamine => Acyl carrier protein + H+ + UDP-2,3-bis(3-hydroxytetradecanoyl)glucosamine  (cytosol)
   Genes: ABR37827_1

10. Lipid A disaccaride synthase, EC 2.4.1.182
   2,3-Bis(3-hydroxytetradecanoyl)-beta-D-glucosaminyl 1-phosphate + UDP-2,3-bis(3-hydroxytetradecanoyl)glucosamine => H+ + Lipid A Disaccharide + UDP  (cytosol)
   Genes: ABR39591_1

11. Tetraacyldisaccharide 4'kinase, EC 2.7.1.130
   ATP + Lipid A Disaccharide => ADP + H+ + 2,3,2'3'-Tetrakis(beta-hydroxymyristoyl)-D-glucosaminyl-1,6-beta-D-glucosamine 1,4'-bisphosphate  (cytosol)
   Genes: ABR39289_1

12. UDP-sugar hydrolase, EC 3.6.1.54
   H2O + UDP-2,3-bis(3-hydroxytetradecanoyl)glucosamine => 2 H+ + 2,3-Bis(3-hydroxytetradecanoyl)-beta-D-glucosaminyl 1-phosphate + UMP  (cytosol)
   Genes: ABR38235_1

13. Endotoxin Synthesis (myristoyl transferase), EC 2.3.1.243
   KDO(2)-lipid IV(A) with laurate + Myristoyl-ACP (n-C14:0ACP) => Acyl carrier protein + KDO(2)-lipid (A)  (cytosol)

14. Lipid A transport via ABC system (periplasm)
   ATP [cytosol] + H2O [cytosol] + KDO(2)-lipid (A) [cytosol] => ADP [cytosol] + H+ [cytosol] + Phosphate [cytosol] + KDO(2)-lipid (A) [periplasm]
   Genes: ABR38011_1 or ABR38763_1

15. Phosphoethanolamine transferase (c-C16:1)
   KDO(2)-lipid (A) + Phosphatidylethanolamine (dihexadec-9enoyl, n-C16:1) => 1,2-Diacyl-sn-glycerol (dihexadec-9-enoyl, n-C16:1) + Phosphoethanolamine KDO(2)-lipid (A)  (periplasm)
   Genes: ABR41676_1

16. Phosphoethanolamine lipid A transport via vector (periplasm to extracellular)
   Phosphoethanolamine KDO(2)-lipid (A) [periplasm] => Phosphoethanolamine KDO(2)-lipid (A) [extracellular space]

17. Phosphoethanolamine transferase (c-C16:1)
   KDO(2)-lipid (A) + Phosphatidylethanolamine (dioctadec-11-enoyl, n-C18:1) => 1,2-Diacyl-sn-glycerol (dioctadec-11-enoyl, n-C18:1) + Phosphoethanolamine KDO(2)-lipid (A)  (periplasm)
   Genes: ABR41676_1

Genes: ABR40954_1, ABR40154_1, ABR41195_1, ABR38011_1, ABR38763_1, ABR39591_1, ABR39163_1, ABR41676_1, ABR39289_1, ABR37827_1, ABR37829_1, ABR38742_1, ABR37828_1, ABR38235_1